450.90 (emmamglass/PATHGENN): Geraniol degradation
Organism: Legionella longbeachae
5 reactions and 4 genes.
The model file names no subsystems; reactions are grouped by the subsystem or pathway that their identifiers have in BiGG, VMH, KEGG or MetaCyc, so a group may be only a fragment of its pathway.
The model names genes by KEGG entries, such as lsh:CAB17_08795. These are probably homologs, not this organism's own genes.

1. 3-hydroxy-5-methylhex-4-enoyl-CoA hydro-lyase (rxn07882_c), EC 4.2.1.-, 4.2.1.17
   (2E)-5-Methylhexa-2,4-dienoyl-CoA + H2O ⇌ 3-Hydroxy-5-methylhex-4-enoyl-CoA  (cytosol)
   Genes: lsh:CAB17_08795 or llo:LLO_1816

2. 3-hydroxy-5-methylhex-4-enoyl-CoA:NAD+ oxidoreductase (rxn07883_c), EC 1.1.1.35
   NAD + 3-Hydroxy-5-methylhex-4-enoyl-CoA ⇌ 5-Methyl-3-oxo-4-hexenoyl-CoA + NADH + H+  (cytosol)
   Genes: llo:LLO_1816

3. 3-methylcrotonyl-CoA:acetyl-CoA C-acyltransferase (rxn07884_c), EC 2.3.1.-, 2.3.1.16
   CoA + 5-Methyl-3-oxo-4-hexenoyl-CoA ⇌ Acetyl-CoA + Dimethylacryloyl-CoA  (cytosol)
   Genes: llo:LLO_2330

4. 7-methyl-3-oxo-6-octenoyl-CoA:acetyl-CoA C-acyltransferase (rxn07880_c), EC 2.3.1.-, 2.3.1.16
   CoA + 7-Methyl-3-oxo-6-octenoyl-CoA ⇌ 5-Methylhex-4-enoyl-CoA + Acetyl-CoA  (cytosol)
   Genes: llo:LLO_2330

5. 3-Hydroxy-3-(4-Methylpent-3-En-1-Yl)Glutaryl-Coa Acetate-Lyase (7-Methyl-3-Oxooct-6-Enoyl-Coa-Forming) (rxn07879_c), EC 4.1.3.26, 4.1.3.4
   3-Hydroxy-3-(4-methylpent-3-en-1-yl)glutaryl-CoA ⇌ 7-Methyl-3-oxo-6-octenoyl-CoA + Acetate  (cytosol)
   Genes: llo:LLO_1073

Genes: lsh:CAB17_08795, llo:LLO_1816, llo:LLO_1073, llo:LLO_2330